One subsystem of Agrobacterium_tumefaciens_str._C58_SEED_model (yw595/SEED), a genome-scale metabolic model of Agrobacterium fabrum str. C58: 8 reactions and 7 genes.

1. GTP 7,8-8,9-dihydrolase (pyrophosphate-forming), EC 3.5.4.25
   3 H2O + GTP -> PPi + Formate + H+ + 2,5-Diamino-6-(5'-phosphoribosylamino)-4-pyrimidineone  (cytosol)
   Genes: peg.1123

2. 2,5-Diamino-6-hydroxy-4-(5-phosphoribosylamino)-pyrimidine, EC 3.5.4.26
   H2O + H+ + 2,5-Diamino-6-(5'-phosphoribosylamino)-4-pyrimidineone -> NH3 + 5-Amino-6--5-phosphoribosylaminouracil  (cytosol)
   Genes: (peg.2467) or (peg.4457)

3. 5-amino-6-(5-phosphoribitylamino)uracil:NADP+ 1'-oxidoreductase, EC 1.1.1.193
   NADP + 5-Amino-6--5-phosphoribitylaminouracil <-> NADPH + H+ + 5-Amino-6--5-phosphoribosylaminouracil  (cytosol)
   Genes: peg.2467

4. 3,4-Dihydroxy-2-butanone 4-phosphate synthase, EC 4.1.99.12
   D-Ribulose5-phosphate -> Formate + H+ + 3-4-dihydroxy-2-butanone4-phosphate  (cytosol)
   Genes: peg.254

5. 6,7-Dimethyl-8-(1-D-ribityl)lumazine:6,7-dimethyl-8-(1-D-ribityl), EC 2.5.1.78
   4--1-D-Ribitylamino-5-aminouracil + 3-4-dihydroxy-2-butanone4-phosphate <-> 2 H2O + Phosphate + H+ + 6-7-Dimethyl-8--1-D-ribityllumazine  (cytosol)
   Genes: peg.2470

6. 6,7-Dimethyl-8-(1-D-ribityl)lumazine:6,7-dimethyl-8-(1-D-ribityl), EC 2.5.1.9
   2 6-7-Dimethyl-8--1-D-ribityllumazine -> Riboflavin + 4--1-D-Ribitylamino-5-aminouracil  (cytosol)
   Genes: peg.2468

7. ATP:riboflavin 5'-phosphotransferase, EC 2.7.1.26
   ATP + Riboflavin <-> ADP + FMN  (cytosol)
   Genes: peg.1049

8. ATP:FMN adenylyltransferase, EC 2.7.7.2
   ATP + FMN -> PPi + FAD  (cytosol)
   Genes: peg.1049

Genes: peg.2468, peg.1123, peg.2470, peg.254, peg.2467, peg.1049, peg.4457

Subsystem: Riboflavin, FMN and FAD metabolism